Generated from BioCyc Pathway/Genome Database (eriwitt/HelpColForPTools): pyrimidine deoxyribonucleosides degradation
Organism: an organism or community that the file does not name
3 reactions and 2 genes.

1. Deoxycytidine aminohydrolase, EC 3.5.4.5
   H+ + H2O + 2'-deoxycytidine → 2'-deoxyuridine + ammonium  (CCO-CYTOSOL)
   Genes: Swol_1562

2. deoxyuridine:orthophosphate 2-deoxy-D-ribosyltransferase, EC 2.4.2.2, 2.4.2.3
   2'-deoxyuridine + phosphate → 2-deoxy-alpha-D-ribose 1-phosphate + uracil  (CCO-CYTOSOL)
   Genes: Swol_0609

3. Thymidine:orthophosphate deoxyribosyltransferase, EC 2.4.2.2, 2.4.2.4
   phosphate + thymidine ⇌ 2-deoxy-alpha-D-ribose 1-phosphate + thymine  (CCO-CYTOSOL)
   Genes: Swol_0609